1431450.3 (emmamglass/PATHGENN): Biotin metabolism
Organism: Helicobacter pylori PMSS1
6 reactions and 5 genes.
The model file names no subsystems; reactions are grouped by the subsystem or pathway that their identifiers have in BiGG, VMH, KEGG or MetaCyc, so a group may be only a fragment of its pathway.
Gene identifiers with a prefix, such as hpb:HELPY_1230, appear to be sequence matches in KEGG and can belong to other species.

- S-Adenosyl-L-methionine + Malonyl-CoA <=> Malonyl-CoA methyl ester + S-Adenosyl-homocysteine in the cytosol. S-Adenosyl-L-Methionine:Malonyl-Coa O-Methyltransferase (EC 2.1.1.197), encoded by hpb:HELPY_1230.
- BIOT + ATP => Biotinyl-5-AMP + PPi in the cytosol. Biotin:CoA ligase (AMP-forming) (EC 6.2.1.11, 6.3.4.10, 6.3.4.11), encoded by hpyi:K750_02745.
- Apo-[carboxylase] + Biotinyl-5-AMP <=> AMP + 2 H+ + Holo-[carboxylase] in the cytosol. Biotinyl-5'-AMP:apo-[carboxylase] ligase (AMP-forming) (EC 6.3.4.10, 6.3.4.11, 6.3.4.15), encoded by hpyi:K750_02745.
- Pimeloyl-CoA + L-Alanine + H+ <=> 8-Amino-7-oxononanoate + CoA + CO2 in the cytosol. 6-Carboxyhexanoyl-Coa:L-Alanine C-Carboxyhexanoyltransferase (Decarboxylating) (EC 2.3.1.47), encoded by hpn:HPIN_03680.
- S-Adenosyl-L-methionine + 8-Amino-7-oxononanoate <=> S-Adenosyl-4-methylthio-2-oxobutanoate + 7-8-Diaminononanoate in the cytosol. 7,8-diaminonanoate transaminase (EC 2.6.1.62), encoded by hpp:HPP12_0972.
- 7-8-Diaminononanoate + ATP + CO2 => Dethiobiotin + ADP + Phosphate + 3 H+ in the cytosol. 7,8-Diaminononanoate:carbon-dioxide cyclo-ligase (EC 6.3.3.3), encoded by hpm:HPSJM_00165.